# Ubiquinone and other terpenoid-quinone biosynthesis - Serratia fonticola DSM 4576
KEGG pathway sfw00130
Organism: Serratia fonticola DSM 4576 (Prokaryotes > Bacteria > Enterobacteria > Serratia)
The steps and any description are KEGG's general ones. This genome's genes are matched to them by orthology.
Class: Metabolism > Metabolism of cofactors and vitamins

Ubiquinone (UQ), also called coenzyme Q, and plastoquinone (PQ) are electron carriers in oxidative phosphorylation and photosynthesis, respectively. The quinoid nucleus of ubiquinone is derived from the shikimate pathway; 4-hydroxybenzoate is directly formed from chorismate in bacteria, while it can be formed from either chorismate or tyrosine in yeast. The following biosynthesis of terpenoid moiety involves reactions of prenylation, decarboxylation, and three hydroxylations alternating with three methylations. The order of these reactions are somewhat different between bacteria and yeast. Phylloquinone (vitamin K1), menaquinone (vitamin K2), and tocopherol (vitamin E) are fat-soluble vitamins. Phylloquinone is a compound present in all photosynthetic plants serving as a cofactor for photosystem I-mediated electron transport. Menaquinone is an obligatory component of the electron-transfer pathway in bacteria.

Menaquinone biosynthesis, chorismate (+ polyprenyl-PP) => menaquinol (module M00116, complete in this genome)
Step 1: Chorismate <=> Isochorismate (R01717, EC 5.4.4.2). Catalysed by isochorismate synthase: WN53_26475; menaquinone-specific isochorismate synthase: WN53_25545.
Step 2: Isochorismate => 2-Succinyl-5-enolpyruvyl-6-hydroxy-3-cyclohexene-1-carboxylate. Isochorismate + 2-Oxoglutarate <=> 2-Succinyl-5-enolpyruvyl-6-hydroxy-3-cyclohexene-1-carboxylate + CO2 (R08165, EC 2.2.1.9). Catalysed by 2-succinyl-5-enolpyruvyl-6-hydroxy-3-cyclohexene-1-carboxylate synthase: WN53_25540.
Step 3: 2-Succinyl-5-enolpyruvyl-6-hydroxy-3-cyclohexene-1-carboxylate => (1R,6R)-6-Hydroxy-2-succinylcyclohexa-2,4-diene-1-carboxylate. 2-Succinyl-5-enolpyruvyl-6-hydroxy-3-cyclohexene-1-carboxylate <=> (1R,6R)-6-Hydroxy-2-succinylcyclohexa-2,4-diene-1-carboxylate + Pyruvate (R08166, EC 4.2.99.20). Catalysed by 2-succinyl-6-hydroxy-2,4-cyclohexadiene-1-carboxylate synthase: WN53_25535.
Step 4: (1R,6R)-6-Hydroxy-2-succinylcyclohexa-2,4-diene-1-carboxylate => 2-Succinylbenzoate. 2-Succinylbenzoate + H2O <=> (1R,6R)-6-Hydroxy-2-succinylcyclohexa-2,4-diene-1-carboxylate (R04031, EC 4.2.1.113). Catalysed by o-succinylbenzoate synthase: WN53_25525.
Step 5: 2-Succinylbenzoate => 2-Succinylbenzoyl-CoA. ATP + 2-Succinylbenzoate + CoA <=> AMP + Diphosphate + 2-Succinylbenzoyl-CoA (R04030, EC 6.2.1.26). Catalysed by o-succinylbenzoate---CoA ligase: WN53_25520.
Step 6: 2-Succinylbenzoyl-CoA <=> 1,4-Dihydroxy-2-naphthoyl-CoA. 2-Succinylbenzoyl-CoA <=> 1,4-Dihydroxy-2-naphthoyl-CoA + H2O (R07263, EC 4.1.3.36). Catalysed by naphthoate synthase: WN53_25530.
Step 7: 1,4-Dihydroxy-2-naphthoyl-CoA => 1,4-Dihydroxy-2-naphthoate. 1,4-Dihydroxy-2-naphthoyl-CoA + H2O <=> 1,4-Dihydroxy-2-naphthoate + CoA (R07262, EC 3.1.2.28). Catalysed by 1,4-dihydroxy-2-naphthoyl-CoA hydrolase: WN53_20070.
Step 8: 1,4-Dihydroxy-2-naphthoate + all-trans-Polyprenyl diphosphate => Demethylmenaquinol. all-trans-Polyprenyl diphosphate + 1,4-Dihydroxy-2-naphthoate <=> Demethylmenaquinol + Diphosphate + CO2 (R10757, EC 2.5.1.74). Catalysed by 1,4-dihydroxy-2-naphthoate polyprenyltransferase: WN53_07040.
Step 9: Demethylmenaquinol => Menaquinol. Demethylmenaquinol + S-Adenosyl-L-methionine <=> Menaquinol + S-Adenosyl-L-homocysteine (R09736, EC 2.1.1.163). Catalysed by demethylmenaquinone methyltransferase / 2-methoxy-6-polyprenyl-1,4-benzoquinol methylase: ubiE (WN53_09710).

Ubiquinone biosynthesis, prokaryotes, chorismate (+ polyprenyl-PP) => ubiquinol (module M00117, complete in this genome)
Step 1: Chorismate <=> 4-Hydroxybenzoate. 4-Hydroxybenzoate + Pyruvate <=> Chorismate (R01302, EC 4.1.3.40). Catalysed by chorismate lyase: WN53_05460.
Step 2: 4-Hydroxybenzoate + all-trans-Polyprenyl diphosphate => 4-Hydroxy-3-polyprenylbenzoate. all-trans-Polyprenyl diphosphate + 4-Hydroxybenzoate <=> 4-Hydroxy-3-polyprenylbenzoate + Diphosphate (R05000, EC 2.5.1.39). Catalysed by 4-hydroxybenzoate polyprenyltransferase: ubiA (WN53_05455).
Step 3: 4-Hydroxy-3-polyprenylbenzoate => 2-Polyprenylphenol. 2-Polyprenylphenol + CO2 <=> 4-Hydroxy-3-polyprenylbenzoate (R04985, EC 4.1.1.98). Catalysed by 4-hydroxy-3-polyprenylbenzoate decarboxylase: WN53_09760; flavin prenyltransferase: WN53_25880.
Step 4: 2-Polyprenylphenol => 2-Polyprenyl-6-hydroxyphenol. 2-Polyprenylphenol + NADPH + H+ + Oxygen <=> 2-Polyprenyl-6-hydroxyphenol + NADP+ + H2O (R08768, EC 1.14.13.240). Catalysed by 2-polyprenylphenol 6-hydroxylase: WN53_02390.
Step 5: 2-Polyprenyl-6-hydroxyphenol => 2-Polyprenyl-6-methoxyphenol. 2-Polyprenyl-6-hydroxyphenol + S-Adenosyl-L-methionine <=> 2-Polyprenyl-6-methoxyphenol + S-Adenosyl-L-homocysteine (R08769, EC 2.1.1.222). Catalysed by 2-polyprenyl-6-hydroxyphenyl methylase / 3-demethylubiquinone-9 3-methyltransferase: WN53_25455.
Step 6: 2-Polyprenyl-6-methoxyphenol => 2-Methoxy-6-all-trans-polyprenyl-1,4-benzoquinol. 2-Polyprenyl-6-methoxyphenol + Oxygen <=> 2-Methoxy-6-all-trans-polyprenyl-1,4-benzoquinol + H2O (R12658, EC 1.14.13.-). Catalysed by 2-octaprenyl-6-methoxyphenol hydroxylase: WN53_02395.
Step 7: 2-Methoxy-6-all-trans-polyprenyl-1,4-benzoquinol => 5-Methoxy-2-methyl-3-(all-trans-polyprenyl)benzene-1,4-diol. S-Adenosyl-L-methionine + 2-Methoxy-6-all-trans-polyprenyl-1,4-benzoquinol <=> S-Adenosyl-L-homocysteine + 5-Methoxy-2-methyl-3-(all-trans-polyprenyl)benzene-1,4-diol (R09737, EC 2.1.1.201). Catalysed by demethylmenaquinone methyltransferase / 2-methoxy-6-polyprenyl-1,4-benzoquinol methylase: ubiE.
Step 8: 5-Methoxy-2-methyl-3-(all-trans-polyprenyl)benzene-1,4-diol => 3-Demethylubiquinol. 5-Methoxy-2-methyl-3-(all-trans-polyprenyl)benzene-1,4-diol + Reduced acceptor + Oxygen <=> 3-Demethylubiquinol + Acceptor + H2O (R12067, EC 1.14.99.60). Catalysed by 3-demethoxyubiquinol 3-hydroxylase: ubiF (WN53_15480).
Step 9: 3-Demethylubiquinol => Ubiquinol. S-Adenosyl-L-methionine + 3-Demethylubiquinol <=> S-Adenosyl-L-homocysteine + Ubiquinol (R12657, EC 2.1.1.64). Catalysed by 2-polyprenyl-6-hydroxyphenyl methylase / 3-demethylubiquinone-9 3-methyltransferase: WN53_25455.

Further reactions
  Phylloquinone => Phylloquinol. Phylloquinone + NADH + H+ <=> Phylloquinol + NAD+ (R03816, EC 1.6.5.2). Catalysed by NAD(P)H dehydrogenase (quinone): WN53_10060, WN53_21875.
  Links 2-Polyprenyl-3-methyl-6-methoxy-1,4-benzoquinone and 2-Polyprenyl-3-methyl-5-hydroxy-6-methoxy-1,4-benzoquinone. 2-Polyprenyl-3-methyl-6-methoxy-1,4-benzoquinone + Reduced acceptor + Oxygen <=> 2-Polyprenyl-3-methyl-5-hydroxy-6-methoxy-1,4-benzoquinone + Acceptor + H2O (R08775, EC 1.14.13.-). Catalysed by 3-demethoxyubiquinol 3-hydroxylase: ubiF.
  Menaquinone => Menaquinol. Menaquinone + H+ + NADH <=> Menaquinol + NAD+ (R02964, EC 1.6.5.2). Catalysed by NAD(P)H dehydrogenase (quinone): WN53_10060, WN53_21875.
  2-Polyprenyl-6-methoxyphenol + Oxygen <=> 2-Polyprenyl-6-methoxy-1,4-benzoquinone + H2O (R08773, EC 1.14.13.-). Catalysed by 2-octaprenyl-6-methoxyphenol hydroxylase: WN53_02395.
  2-Polyprenyl-6-methoxy-1,4-benzoquinone + S-Adenosyl-L-methionine <=> 2-Polyprenyl-3-methyl-6-methoxy-1,4-benzoquinone + S-Adenosyl-L-homocysteine (R08774). Catalysed by demethylmenaquinone methyltransferase / 2-methoxy-6-polyprenyl-1,4-benzoquinol methylase: ubiE.

Modules complete in this genome
  Menaquinone biosynthesis, chorismate (+ polyprenyl-PP) => menaquinol (M00116)
  Ubiquinone biosynthesis, prokaryotes, chorismate (+ polyprenyl-PP) => ubiquinol (M00117)
  Ubiquinone biosynthesis, O2-independent, prokaryotes, chorismate (+ polyprenyl-PP) => ubiquinol (M00989)
